Lipopolysaccharide biosynthesis in Geobacter sp. (strain M18)
Subsystem of Path2Models BMID000000140401, a genome-scale metabolic model of Geobacter sp. (strain M18). It holds 18 reactions and 23 genes.
The model assigns no subsystems; reactions are grouped by the KEGG pathway of their KEGG reaction, so a group may be only a fragment of its pathway. Arrows are two-way because the pipeline did not curate directions.

- sedoheptulose 7-phosphate(2-) ⇌ D-glycero-beta-D-manno-heptose 7-phosphate in the intracellular. D-glycero-beta-D-manno-heptose-7-phosphate aldose-ketose-isomerase (EC 5.3.1.28), encoded by GM18_2366.
- H(+) + D-glycero-beta-D-manno-heptose 1,7-bisphosphate + ADP ⇌ D-glycero-beta-D-manno-heptose 7-phosphate + ATP in the intracellular. ATP:D-glycero-beta-D-manno-heptose 7-phosphate 1-phosphotransferase (EC 2.7.1.167), encoded by GM18_0753.
- D-glycero-beta-D-manno-heptose 1,7-bisphosphate + H2O ⇌ D-glycero-beta-D-manno-heptose 1-phosphate + phosphate in the intracellular. D-glycero-beta-D-manno-heptose 1,7-bisphosphate 7-phosphohydrolase (EC 3.1.3.82), encoded by GM18_2365 or MetaCyc_GHZL_2410_MONOMER.
- H(+) + D-glycero-beta-D-manno-heptose 1-phosphate + ATP ⇌ diphosphate(3-) + ADP-D-glycero-D-manno-heptose(2-) in the intracellular. ATP:D-glycero-beta-D-manno-heptose 1-phosphate adenylyltransferase (EC 2.7.7.70), encoded by GM18_0753.
- H(+) + diphosphate(3-) + CMP-3-deoxy-D-manno-octulosonate ⇌ CTP(3-) + 3-deoxy-D-manno-octulosonate in the intracellular. CTP:3-deoxy-D-manno-octulosonate cytidylyltransferase (EC 2.7.7.38), encoded by GM18_1423 or MetaCyc_GHZL_1457_MONOMER.
- phosphate + 3-deoxy-D-manno-octulosonate ⇌ 8-phosphonato-3-deoxy-D-manno-oct-2-ulosonate(3-) + H2O in the intracellular. 3-Deoxy-D-manno-octulosonate-8-phosphate 8-phosphohydrolase (EC 3.1.3.45), encoded by GM18_1427 or MetaCyc_GHZL_1461_MONOMER.
- D-arabinose 5-phosphate + H2O + phosphoenolpyruvate ⇌ 8-phosphonato-3-deoxy-D-manno-oct-2-ulosonate(3-) + phosphate in the intracellular. phosphoenolpyruvate:D-arabinose-5-phosphate C-(1-carboxyvinyl)transferase (phosphate-hydrolysing, 2-carboxy-2-oxoethyl-forming) (EC 2.5.1.55, 4.1.2.16), encoded by GM18_1425 or MetaCyc_GHZL_1459_MONOMER.
- (KDO)2-(lauroyl)-lipid IVA + holo-[acyl-carrier protein] ⇌ a dodecanoyl-[acp] + (KDO)2-lipid IVA in the intracellular. R05146 (EC 2.3.1.-), encoded by GM18_0740 or GM18_2717.
- H(+) + CMP + (KDO)2-lipid IVA ⇌ (KDO)-lipid IVA + CMP-3-deoxy-D-manno-octulosonate in the intracellular. CMP-3-deoxy-D-manno-oct-2-ulosonate:(KDO)-lipid IVA 3-deoxy-D-manno-oct-2-ulosonate transferase (EC 2.4.99.13), encoded by GM18_0741.
- H(+) + (KDO)-lipid IVA + CMP ⇌ lipid IVA(4-) + CMP-3-deoxy-D-manno-octulosonate in the intracellular. CMP-3-deoxy-D-manno-oct-2-ulosonate:lipid IVA 3-deoxy-D-manno-oct-2-ulosonate transferase (EC 2.4.99.12), encoded by GM18_0741.
- H(+) + lipid IVA(4-) + ADP ⇌ lipid A disaccharide + ATP in the intracellular. ATP:2,3,2',3'-tetrakis(3-hydroxytetradecanoyl)-D-glucosaminyl-beta-D-1,6-glucosaminyl-alpha-phosphate 4-O'-phosphotransferase (EC 2.7.1.130), encoded by GM18_0742 or MetaCyc_GHZL_758_MONOMER.
- H(+) + lipid A disaccharide + UDP ⇌ UDP-2,3-bis(3-hydroxytetradecanoyl)-D-glucosamine(2-) + lipid X(2-) in the intracellular. UDP-2,3-bis(3-hydroxytetradecanoyl)glucosamine:2,3-bis-(3-hydroxytetradecanoyl)-alpha-D-glucosaminyl-1-phosphate 2,3-bis(3-hydroxytetradecanoyl)-glucosaminyltransferase (EC 2.4.1.182), encoded by GM18_0738 or MetaCyc_GHZL_754_MONOMER.
- 2 H(+) + lipid X(2-) + UMP(2-) ⇌ UDP-2,3-bis(3-hydroxytetradecanoyl)-D-glucosamine(2-) + H2O in the intracellular. UDP-2,3-bis[(3R)-3-hydroxymyristoyl]-alpha-D-glucosamine 2,3-bis[(3R)-3-hydroxymyristoyl]-beta-D-glucosaminyl 1-phosphate phosphohydrolase (EC 3.6.1.54), encoded by GM18_3778 or MetaCyc_GHZL_3846_MONOMER.
- UDP-2,3-bis(3-hydroxytetradecanoyl)-D-glucosamine(2-) + holo-[acyl-carrier protein] ⇌ (3R)-3-Hydroxytetradecanoyl-[acyl-carrier protein] + UDP-3-O-[(3R)-3-hydroxytetradecanoyl]-D-glucosamine(1-) in the intracellular. (3R)-3-hydroxymyristoyl-[acyl-carrier protein]:UDP-3-O-[(3R)-3-hydroxymyristoyl]-alpha-D-glucosamine N-acetyltransferase (EC 2.3.1.191), encoded by GM18_0735.
- UDP-3-O-[(3R)-3-hydroxytetradecanoyl]-N-acetyl-alpha-D-glucosamine + holo-[acyl-carrier protein] ⇌ (3R)-3-Hydroxytetradecanoyl-[acyl-carrier protein] + UDP-N-acetyl-alpha-D-glucosamine(2-) in the intracellular. (R)-3-Hydroxytetradecanoly-[acyl-carrier-protein]:UDP-N-acetyl-glucosamine 3-O-(3-hydroxytetradecanoyl)transferase (EC 2.3.1.129), encoded by GM18_0737.
- H2O + UDP-3-O-[(3R)-3-hydroxytetradecanoyl]-N-acetyl-alpha-D-glucosamine ⇌ UDP-3-O-[(3R)-3-hydroxytetradecanoyl]-D-glucosamine(1-) + acetate in the intracellular. UDP-3-O-[(3R)-3-hydroxymyristoyl]-N-acetylglucosamine amidohydrolase (EC 3.5.1.108), encoded by GM18_0798 or MetaCyc_GHZL_814_MONOMER.
- H2O + D-glycero-alpha-D-manno-heptose 1,7-bisphosphate ⇌ D-glycero-alpha-D-manno-heptose 1-phosphate + phosphate in the intracellular. D-glycero-alpha-D-manno-heptose 1,7-bisphosphate 7-phosphohydrolase (EC 3.1.3.83), encoded by GM18_2365.
- sedoheptulose 7-phosphate(2-) ⇌ D-glycero-alpha-D-manno-heptose 7-phosphate in the intracellular. D-glycero-alpha-D-manno-heptose 7-phosphate aldose-ketose-isomerase (EC 5.3.1.28), encoded by GM18_2366.

Genes: GM18_1423, MetaCyc_GHZL_1457_MONOMER, GM18_1427, MetaCyc_GHZL_1461_MONOMER, GM18_0742, MetaCyc_GHZL_758_MONOMER, GM18_0738, MetaCyc_GHZL_754_MONOMER, GM18_2366, GM18_2365, MetaCyc_GHZL_2410_MONOMER, GM18_0753, GM18_0740, GM18_2717, GM18_0741, GM18_3778, MetaCyc_GHZL_3846_MONOMER, GM18_1425, MetaCyc_GHZL_1459_MONOMER, GM18_0735, GM18_0798, MetaCyc_GHZL_814_MONOMER, GM18_0737